AGORA2 Bacillus cereus MSX A1: Peptide metabolism
Organism: Bacillus cereus MSX A1
19 reactions and 9 genes.

1. alpha-amino acid:NAD+ oxidoreductase (deaminating)
   alpha-Amino acid + H2O + NAD+ ⇌ 2-Oxocarboxylate + NADH + Ammonium  (cytosol)
   Genes: WP_000171355.1 or II5_RS03880

2. Hydrolysis of L-alanyl-L-aspartate, EC 3.4.11.23
   L-alanyl-L-aspartate + H2O ⇌ L-alanine + L-aspartate  (cytosol)
   Genes: (II5_RS17040 or WP_000628413.1 or II5_RS25780 or II5_RS24505) or II5_RS27965 or II5_RS03710 or II5_RS12780

3. Hydrolysis of L-alanyl-L-glutamine, EC 3.4.11.23
   L-alanyl-L-glutamine + H2O ⇌ L-alanine + L-glutamine  (cytosol)
   Genes: (II5_RS17040 or WP_000628413.1 or II5_RS25780 or II5_RS24505) or II5_RS27965 or II5_RS03710 or II5_RS12780

4. Hydrolysis of L-alanyl-L-glutamate, EC 3.4.11.23
   L-alanyl-L-glutamate + H2O ⇌ L-alanine + L-glutamate  (cytosol)
   Genes: (II5_RS24505 or II5_RS25780 or WP_000628413.1 or II5_RS17040) or II5_RS27965 or II5_RS03710 or II5_RS12780

5. Hydrolysis of L-alanylglycine, EC 3.4.11.23
   L-alanylglycine + H2O ⇌ L-alanine + Glycine  (cytosol)
   Genes: (WP_000628413.1 or II5_RS17040 or II5_RS25780 or II5_RS24505) or II5_RS27965 or II5_RS03710 or II5_RS12780

6. Hydrolysis of L-alanyl-L-histidine, EC 3.4.11.23
   L-alanyl-L-histidine + H2O ⇌ L-alanine + L-histidine  (cytosol)
   Genes: (II5_RS24505 or II5_RS17040 or WP_000628413.1 or II5_RS25780) or II5_RS27965 or II5_RS03710 or II5_RS12780

7. Hydrolysis of L-alanyl-L-leucine, EC 3.4.11.23
   L-alanyl-L-leucine + H2O ⇌ L-alanine + L-leucine  (cytosol)
   Genes: (II5_RS24505 or II5_RS25780 or II5_RS17040 or WP_000628413.1) or II5_RS27965 or II5_RS03710 or II5_RS12780

8. Hydrolysis of L-alanyl-L-threonine, EC 3.4.11.23
   L-alanyl-L-threonine + H2O ⇌ L-alanine + L-threonine  (cytosol)
   Genes: (WP_000628413.1 or II5_RS17040 or II5_RS25780 or II5_RS24505) or II5_RS27965 or II5_RS03710 or II5_RS12780

9. Hydrolysis of L-methionyl-L-alanine, EC 3.4.11.23
   H2O + L-methionyl-L-alanine ⇌ L-alanine + L-methionine  (cytosol)
   Genes: (WP_000628413.1 or II5_RS17040 or II5_RS25780 or II5_RS24505) or II5_RS27965 or II5_RS03710 or II5_RS12780

10. Hydrolysis of Glycyl-L-methionine, EC 3.4.11.23
   Glycyl-L-methionine + H2O ⇌ Glycine + L-methionine  (cytosol)
   Genes: (II5_RS25780 or II5_RS17040 or WP_000628413.1 or II5_RS24505) or II5_RS27965 or II5_RS03710 or II5_RS12780

11. Hydrolysis of Glycyl-L-asparagine, EC 3.4.11.23
   Glycyl-L-asparagine + H2O ⇌ L-asparagine + Glycine  (cytosol)
   Genes: (II5_RS24505 or II5_RS25780 or II5_RS17040 or WP_000628413.1) or II5_RS27965 or II5_RS03710 or II5_RS12780

12. Hydrolysis of Glycyl-L-aspartate, EC 3.4.11.23
   Glycyl-L-aspartate + H2O ⇌ L-aspartate + Glycine  (cytosol)
   Genes: (WP_000628413.1 or II5_RS17040 or II5_RS25780 or II5_RS24505) or II5_RS27965 or II5_RS03710 or II5_RS12780

13. Hydrolysis of Glycyl-L-glutamine, EC 3.4.11.23
   Glycyl-L-glutamine + H2O ⇌ L-glutamine + Glycine  (cytosol)
   Genes: (II5_RS24505 or II5_RS17040 or WP_000628413.1 or II5_RS25780) or II5_RS27965 or II5_RS03710 or II5_RS12780

14. Hydrolysis of Glycyl-L-glutamate, EC 3.4.11.23
   Glycyl-L-glutamate + H2O ⇌ L-glutamate + Glycine  (cytosol)
   Genes: (II5_RS24505 or WP_000628413.1 or II5_RS17040 or II5_RS25780) or II5_RS27965 or II5_RS03710 or II5_RS12780

15. Hydrolysis of Glycylleucine, EC 3.4.11.2
   Glycylleucine + H2O ⇌ Glycine + L-leucine  (cytosol)
   Genes: (II5_RS24505 or II5_RS25780 or WP_000628413.1 or II5_RS17040) or II5_RS27965 or II5_RS03710 or II5_RS12780

16. Hydrolysis of Glycylphenylalanine, EC 3.4.11.2
   Glycylphenylalanine + H2O ⇌ Glycine + L-phenylalanine  (cytosol)
   Genes: (II5_RS24505 or II5_RS25780 or II5_RS17040 or WP_000628413.1) or II5_RS27965 or II5_RS03710 or II5_RS12780

17. Hydrolysis of Prolylglycine, EC 3.4.13.18
   Glycylproline + H2O ⇌ Glycine + L-proline  (cytosol)
   Genes: (II5_RS24505 or WP_000628413.1 or II5_RS17040 or II5_RS25780) or II5_RS27965 or II5_RS03710 or II5_RS12780

18. Hydrolysis of Glycyl-L-tyrosine, EC 3.4.11.23
   Glycyl-L-tyrosine + H2O ⇌ Glycine + L-tyrosine  (cytosol)
   Genes: (WP_000628413.1 or II5_RS17040 or II5_RS25780 or II5_RS24505) or II5_RS27965 or II5_RS03710 or II5_RS12780

19. Gly-Cys aminopeptidase
   Gly-Cys + H2O → L-cysteine + Glycine  (cytosol)
   Genes: (WP_000628413.1 or II5_RS17040 or II5_RS25780 or II5_RS24505) or II5_RS27965 or II5_RS03710 or II5_RS12780

Genes: WP_000171355.1, II5_RS03880, II5_RS17040, WP_000628413.1, II5_RS25780, II5_RS24505, II5_RS27965, II5_RS03710, II5_RS12780